Transport, periplasmatic in Salmonella enterica subsp enterica serovar Paratyphi A str ZJ98 53 (part 2 of 2)
Subsystem of AGORA2 Salmonella enterica subsp enterica serovar Paratyphi A str ZJ98 53, a genome-scale metabolic model of Salmonella enterica subsp enterica serovar Paratyphi A str ZJ98 53, version 2.01. It holds 411 reactions.

203. Glycyl-L-glutamine diffusion extracellular to periplasm (GLYGLNtex)
   Glycyl-L-glutamine [extracellular space] ⇌ Glycyl-L-glutamine [periplasm]

204. Glycyl-L-glutamine transport via ABC system, periplasmatic (GLYGLNabcpp)
   ATP [cytosol] + Glycyl-L-glutamine [periplasm] + H2O [cytosol] → ADP [cytosol] + Glycyl-L-glutamine [cytosol] + H+ [cytosol] + phosphate [cytosol]

205. Glycyl-L-glutamate diffusion extracellular to periplasm (GLYGLUtex)
   Glycyl-L-glutamate [extracellular space] ⇌ Glycyl-L-glutamate [periplasm]

206. Glycyl-L-glutamate transport via ABC system, periplasmatic (GLYGLUabcpp)
   ATP [cytosol] + Glycyl-L-glutamate [periplasm] + H2O [cytosol] → ADP [cytosol] + Glycyl-L-glutamate [cytosol] + H+ [cytosol] + phosphate [cytosol]

207. Glycylleucine diffusion extracellular to periplasm (GLYLEUtex)
   Glycylleucine [extracellular space] ⇌ Glycylleucine [periplasm]

208. Transport of Glycylleucine by the Apical Pept1 Amino Acid Transporters, periplasmatic (GLYLEUPEPT1tcpp)
   Glycylleucine [periplasm] + H+ [periplasm] → Glycylleucine [cytosol] + H+ [cytosol]

209. Glycyl-L-methionine diffusion extracellular to periplasm (GLYMETtex)
   Glycyl-L-methionine [extracellular space] ⇌ Glycyl-L-methionine [periplasm]

210. Glycyl-L-methionine transport via ABC system, periplasmatic (GLYMETabcpp)
   ATP [cytosol] + Glycyl-L-methionine [periplasm] + H2O [cytosol] → ADP [cytosol] + Glycyl-L-methionine [cytosol] + H+ [cytosol] + phosphate [cytosol]

211. Glycylphenylalanine diffusion extracellular to periplasm (GLYPHEtex)
   Glycylphenylalanine [extracellular space] ⇌ Glycylphenylalanine [periplasm]

212. Glycyl-L-phenylalanine transport via ABC system, periplasmatic (GLYPHEabcpp)
   ATP [cytosol] + Glycylphenylalanine [periplasm] + H2O [cytosol] → ADP [cytosol] + Glycylphenylalanine [cytosol] + H+ [cytosol] + phosphate [cytosol]

213. Glycylproline diffusion extracellular to periplasm (GLYPROtex)
   Glycylproline [extracellular space] ⇌ Glycylproline [periplasm]

214. Glycyl-L-proline transport via ABC system, periplasmatic (GLYPROabcpp)
   ATP [cytosol] + Glycylproline [periplasm] + H2O [cytosol] → ADP [cytosol] + Glycylproline [cytosol] + H+ [cytosol] + phosphate [cytosol]

215. Glycyl-L-tyrosine diffusion extracellular to periplasm (GLYTYRtex)
   Glycyl-L-tyrosine [extracellular space] ⇌ Glycyl-L-tyrosine [periplasm]

216. Glycyl-L-tyrosine transport via ABC system, periplasmatic (GLYTYRabcpp)
   ATP [cytosol] + Glycyl-L-tyrosine [periplasm] + H2O [cytosol] → ADP [cytosol] + Glycyl-L-tyrosine [cytosol] + H+ [cytosol] + phosphate [cytosol]

217. Glycine diffusion extracellular to periplasm (GLYtex)
   Glycine [extracellular space] ⇌ Glycine [periplasm]

218. Glycine Reversible Transport via Proton Symport, periplasmatic (GLYt2rpp)
   Glycine [periplasm] + H+ [periplasm] ⇌ Glycine [cytosol] + H+ [cytosol]

219. Guanosine diffusion extracellular to periplasm (GSNtex)
   Guanosine [extracellular space] ⇌ Guanosine [periplasm]

220. Guanosine Transport in via Proton Symport Reversible, periplasmatic (GSNt2rpp)
   Guanosine [periplasm] + H+ [periplasm] ⇌ Guanosine [cytosol] + H+ [cytosol]

221. Water diffusion extracellular to periplasm (H2Otex)
   H2O [extracellular space] ⇌ H2O [periplasm]

222. H2O Transport via Diffusion, periplasmatic (H2Otpp)
   H2O [periplasm] ⇌ H2O [cytosol]

223. Hydrogen sulfide diffusion extracellular to periplasm (H2Stex)
   Hydrogen sulfide [extracellular space] ⇌ Hydrogen sulfide [periplasm]

224. h2s transport (diffusion), periplasmatic (H2Stpp)
   Hydrogen sulfide [periplasm] ⇌ Hydrogen sulfide [cytosol]

225. Hexadecanoate (n-C16:0) diffusion extracellular to periplasm (HDCAtex)
   Hexadecanoate (n-C16:0) [extracellular space] ⇌ Hexadecanoate (n-C16:0) [periplasm]

226. Hexadecanoate transport via proton symport, periplasmatic (HDCAt2pp)
   H+ [periplasm] + Hexadecanoate (n-C16:0) [periplasm] → H+ [cytosol] + Hexadecanoate (n-C16:0) [cytosol]

227. Mercury (Hg+2) ABC transporter, periplasmatic (HG2abcpp)
   ATP [cytosol] + H2O [cytosol] + Hg2+ [cytosol] → ADP [cytosol] + H+ [cytosol] + Hg2+ [periplasm] + phosphate [cytosol]

228. Hg2+ diffusion extracellular to periplasm (HG2tex)
   Hg2+ [extracellular space] ⇌ Hg2+ [periplasm]

229. L-histidine diffusion extracellular to periplasm (HIS_Ltex)
   L-histidine [extracellular space] ⇌ L-histidine [periplasm]

230. Transport of L-Histidine by Y+ Transporter, periplasmatic (HISCAT1pp)
   L-histidine [cytosol] ⇌ L-histidine [periplasm]

231. L-histidine transport via ABC system, periplasmatic (HISabcpp), EC 3.6.3.21
   ATP [cytosol] + H2O [cytosol] + L-histidine [periplasm] → ADP [cytosol] + H+ [cytosol] + L-histidine [cytosol] + phosphate [cytosol]

232. L histidine transport in via proton symport, periplasmatic (HISt2pp)
   H+ [periplasm] + L-histidine [periplasm] → H+ [cytosol] + L-histidine [cytosol]

233. Hypoxanthine diffusion extracellular to periplasm (HXANtex)
   Hypoxanthine [extracellular space] ⇌ Hypoxanthine [periplasm]

234. Hypoxanthine transport irreversible, periplasmatic (HYXNtipp)
   Hypoxanthine [periplasm] → Hypoxanthine [cytosol]

235. proton diffusion extracellular to periplasm (Htex)
   H+ [extracellular space] ⇌ H+ [periplasm]

236. L-Idonate diffusion extracellular to periplasm (IDON_Ltex)
   L-Idonate [extracellular space] ⇌ L-Idonate [periplasm]

237. L-idonate transport via proton symport, reversible, periplasmatic (IDONt2rpp), EC 3.6.3
   H+ [periplasm] + L-Idonate [periplasm] ⇌ H+ [cytosol] + L-Idonate [cytosol]

238. L-isoleucine diffusion extracellular to periplasm (ILE_Ltex)
   L-isoleucine [extracellular space] ⇌ L-isoleucine [periplasm]

239. L-isoleucine transport via ABC system, periplasmatic (ILEabcpp)
   ATP [cytosol] + H2O [cytosol] + L-isoleucine [periplasm] → ADP [cytosol] + H+ [cytosol] + L-isoleucine [cytosol] + phosphate [cytosol]

240. Transport of L-Isoleucine  via Sodium Symport, periplasmatic (ILEt4pp)
   L-isoleucine [periplasm] + Sodium [periplasm] → L-isoleucine [cytosol] + Sodium [cytosol]

241. Inosine diffusion extracellular to periplasm (INStex)
   Inosine [extracellular space] ⇌ Inosine [periplasm]

242. Inosine Transport in via Proton Symport, Reversible, periplasmatic (INSt2pp)
   H+ [periplasm] + Inosine [periplasm] ⇌ H+ [cytosol] + Inosine [cytosol]

243. Isoniazid diffusion extracellular to periplasm (ISNZDtex)
   Isoniazid [extracellular space] ⇌ Isoniazid [periplasm]

244. Isoniazid permease, periplasmatic (ISNZDppp)
   Isoniazid [periplasm] ⇌ Isoniazid [cytosol]

245. potassium diffusion extracellular to periplasm (Ktex)
   potassium [extracellular space] ⇌ potassium [periplasm]

246. potassium transport via uniport reversible (facilitated diffusion), periplasmatic (Kt1rpp)
   potassium [periplasm] ⇌ potassium [cytosol]

247. potassium proton antiporter irreversible, periplasmatic (Kt3pp)
   H+ [periplasm] + potassium [cytosol] → H+ [cytosol] + potassium [periplasm]

248. D-lactate diffusion extracellular to periplasm (LAC_Dtex)
   D-lactate [extracellular space] ⇌ D-lactate [periplasm]

249. D-Lactate Transport via Proton Symport, periplasmatic (D_LACt2pp)
   H+ [periplasm] + D-lactate [periplasm] ⇌ H+ [cytosol] + D-lactate [cytosol]

250. L-lactate diffusion extracellular to periplasm (LAC_Ltex)
   L-lactate [extracellular space] ⇌ L-lactate [periplasm]

251. L-Lactate Reversible Transport via Proton Symport, periplasmatic (L_LACt2rpp)
   H+ [periplasm] + L-lactate [periplasm] ⇌ H+ [cytosol] + L-lactate [cytosol]

252. L-leucine diffusion extracellular to periplasm (LEU_Ltex)
   L-leucine [extracellular space] ⇌ L-leucine [periplasm]

253. L-leucine transport via ABC system, periplasmatic (LEUabcpp)
   ATP [cytosol] + H2O [cytosol] + L-leucine [periplasm] → ADP [cytosol] + H+ [cytosol] + L-leucine [cytosol] + phosphate [cytosol]

254. Transport of L-Leucine via Sodium Symport, periplasmatic (LEUt4pp)
   L-leucine [periplasm] + Sodium [periplasm] → L-leucine [cytosol] + Sodium [cytosol]

255. Maltohexaose diffusion extracellular to periplasm (MALTHXtex)
   Maltohexaose [extracellular space] ⇌ Maltohexaose [periplasm]

256. maltohexaose transport via ABC system, periplasmatic (MALTHXabcpp)
   ATP [cytosol] + H2O [cytosol] + Maltohexaose [periplasm] → ADP [cytosol] + H+ [cytosol] + Maltohexaose [cytosol] + phosphate [cytosol]

257. maltotriose diffusion extracellular to periplasm (MALTTRtex)
   maltotriose [extracellular space] ⇌ maltotriose [periplasm]

258. Maltotriose transport via ABC system, periplasmatic (MALTTRabcpp), EC 3.6.3
   ATP [cytosol] + H2O [cytosol] + maltotriose [periplasm] → ADP [cytosol] + H+ [cytosol] + maltotriose [cytosol] + phosphate [cytosol]

259. Maltose diffusion extracellular to periplasm (MALTtex)
   Maltose [extracellular space] ⇌ Maltose [periplasm]

260. maltose transport via ABC system, periplasmatic (MALTabcpp), EC 3.6.3.19
   ATP [cytosol] + H2O [cytosol] + Maltose [periplasm] → ADP [cytosol] + H+ [cytosol] + Maltose [cytosol] + phosphate [cytosol]

261. maltose transport via PEP:Pyr PTS, periplasmatic (MALTptspp)
   Maltose [periplasm] + Phosphoenolpyruvate [cytosol] → Maltose 6-phosphate [cytosol] + Pyruvate [cytosol]

262. (S)-malate(2-) diffusion extracellular to periplasm (MAL_Ltex)
   L-malate [extracellular space] ⇌ L-malate [periplasm]

263. na1[c]/malate symporter, periplasmatic (MALNAtpp)
   L-malate [periplasm] + Sodium [periplasm] ⇌ L-malate [cytosol] + Sodium [cytosol]

264. L-malate reversible transport via proton symport, periplasmatic (MALt2rpp)
   H+ [periplasm] + L-malate [periplasm] ⇌ H+ [cytosol] + L-malate [cytosol]

265. Malate transport via proton symport (2 H), periplasmatic (MALt2_2pp)
   2 H+ [periplasm] + L-malate [periplasm] → 2 H+ [cytosol] + L-malate [cytosol]

266. mannotriose (beta-1,4) diffusion extracellular to periplasm (MANTRtex)
   mannotriose (beta-1,4) [extracellular space] ⇌ mannotriose (beta-1,4) [periplasm]

267. mannotriose transport via ABC transporter, periplasmatic (MANTRabcpp)
   ATP [cytosol] + H2O [cytosol] + mannotriose (beta-1,4) [periplasm] → ADP [cytosol] + H+ [cytosol] + mannotriose (beta-1,4) [cytosol] + phosphate [cytosol]

268. D-Mannose diffusion extracellular to periplasm (MANtex)
   D-Mannose [extracellular space] ⇌ D-Mannose [periplasm]

269. mannose transport via ABC transporter, periplasmatic (MANabcpp)
   ATP [cytosol] + H2O [cytosol] + D-Mannose [periplasm] → ADP [cytosol] + H+ [cytosol] + D-Mannose [cytosol] + phosphate [cytosol]

270. D-mannose transport via PEP:Pyr PTS, periplasmatic (MANptspp)
   D-Mannose [periplasm] + Phosphoenolpyruvate [cytosol] → D-Mannose 6-phosphate [cytosol] + Pyruvate [cytosol]

271. Melibiose diffusion extracellular to periplasm (MELIBtex)
   Melibiose [extracellular space] ⇌ Melibiose [periplasm]

272. melibiose transport via ABC system (import), periplasmatic (MELIBabcpp)
   ATP [cytosol] + H2O [cytosol] + Melibiose [periplasm] → ADP [cytosol] + H+ [cytosol] + Melibiose [cytosol] + phosphate [cytosol]

273. Melibiose transport in via symport, reversible, periplasmatic (MELIBt2rpp)
   H+ [periplasm] + Melibiose [periplasm] ⇌ H+ [cytosol] + Melibiose [cytosol]

274. methanol diffusion extracellular to periplasm (MEOHtex)
   methanol [extracellular space] ⇌ methanol [periplasm]

275. Methanol Diffusion, periplasmatic (MEOHt2pp)
   methanol [periplasm] ⇌ methanol [cytosol]

276. L-methionyl-L-alanine diffusion extracellular to periplasm (METALAtex)
   L-methionyl-L-alanine [extracellular space] ⇌ L-methionyl-L-alanine [periplasm]

277. L-methionyl-L-alanine transport via ABC system, periplasmatic (METALAabcpp)
   ATP [cytosol] + H2O [cytosol] + L-methionyl-L-alanine [periplasm] → ADP [cytosol] + H+ [cytosol] + L-methionyl-L-alanine [cytosol] + phosphate [cytosol]

278. L-methionine-R-sulfoxide diffusion extracellular to periplasm (METSOX_R_Ltex)
   L-methionine-R-sulfoxide [extracellular space] ⇌ L-methionine-R-sulfoxide [periplasm]

279. L-methionine R-oxide transport via ABC system, periplasmatic (METSOX2abcpp)
   ATP [cytosol] + H2O [cytosol] + L-methionine-R-sulfoxide [periplasm] → ADP [cytosol] + H+ [cytosol] + L-methionine-R-sulfoxide [cytosol] + phosphate [cytosol]

280. L-Methionine Sulfoxide diffusion extracellular to periplasm (METSOX_S_Ltex)
   L-Methionine Sulfoxide [extracellular space] ⇌ L-Methionine Sulfoxide [periplasm]

281. L-methionine S-oxide transport via ABC system, periplasmatic (METSOX1abcpp)
   ATP [cytosol] + H2O [cytosol] + L-Methionine Sulfoxide [periplasm] → ADP [cytosol] + H+ [cytosol] + L-Methionine Sulfoxide [cytosol] + phosphate [cytosol]

282. D-Methionine diffusion extracellular to periplasm (MET_Dtex)
   D-Methionine [extracellular space] ⇌ D-Methionine [periplasm]

283. D-methionine transport via ABC system, periplasmatic (METDabcpp)
   ATP [cytosol] + H2O [cytosol] + D-Methionine [periplasm] → ADP [cytosol] + H+ [cytosol] + D-Methionine [cytosol] + phosphate [cytosol]

284. L-methionine diffusion extracellular to periplasm (MET_Ltex)
   L-methionine [extracellular space] ⇌ L-methionine [periplasm]

285. L-methionine transport via ABC system, periplasmatic (METabcpp)
   ATP [cytosol] + H2O [cytosol] + L-methionine [periplasm] → ADP [cytosol] + H+ [cytosol] + L-methionine [cytosol] + phosphate [cytosol]

286. magnesium diffusion extracellular to periplasm (MG2tex)
   magnesium [extracellular space] ⇌ magnesium [periplasm]

287. magnesium transport via ABC system, periplasmatic (MG2abcpp)
   ATP [cytosol] + H2O [cytosol] + magnesium [periplasm] → ADP [cytosol] + H+ [cytosol] + magnesium [cytosol] + phosphate [cytosol]

288. magnesium transport in/out via permease (no H+), periplasmatic (MGt5pp)
   magnesium [cytosol] ⇌ magnesium [periplasm]

289. Menaquinone Secretion/ Uptake (Menaquinone 8), periplasmatic (MK8tpp)
   Menaquinone 8 [cytosol] ⇌ Menaquinone 8 [periplasm]

290. Menaquinone 8 diffusion extracellular to periplasm (MQN8tex)
   Menaquinone 8 [extracellular space] ⇌ Menaquinone 8 [periplasm]

291. Mn2+ diffusion extracellular to periplasm (MN2tex)
   Mn2+ [extracellular space] ⇌ Mn2+ [periplasm]

292. manganese transport via ABC system, periplasmatic (MNabcpp)
   ATP [cytosol] + H2O [cytosol] + Mn2+ [periplasm] → ADP [cytosol] + H+ [cytosol] + Mn2+ [cytosol] + phosphate [cytosol]

293. manganese transport in via proton symport, periplasmatic (MNt2pp)
   H+ [periplasm] + Mn2+ [periplasm] → H+ [cytosol] + Mn2+ [cytosol]

294. D-Mannitol diffusion extracellular to periplasm (MNLtex)
   D-Mannitol [extracellular space] ⇌ D-Mannitol [periplasm]

295. mannitol transport via PEP:Pyr PTS, periplasmatic (MNLptspp)
   D-Mannitol [periplasm] + Phosphoenolpyruvate [cytosol] → D-Mannitol 1-phosphate [cytosol] + Pyruvate [cytosol]

296. Sodium diffusion extracellular to periplasm (NA1tex)
   Sodium [extracellular space] ⇌ Sodium [periplasm]

297. sodium transport out via proton antiport, periplasmatic (NAt3pp)
   H+ [periplasm] + Sodium [cytosol] → H+ [cytosol] + Sodium [periplasm]

298. Nitrosochloramphenicol diffusion extracellular to periplasm (NCHLPHNCLtex)
   Nitrosochloramphenicol [extracellular space] ⇌ Nitrosochloramphenicol [periplasm]

299. Transport of Ammonium ion, periplasmatic (NH4tbpp)
   Ammonium [periplasm] ⇌ Ammonium [cytosol]

300. Ammonium diffusion extracellular to periplasm (NH4tex)
   Ammonium [extracellular space] ⇌ Ammonium [periplasm]

301. nickel diffusion extracellular to periplasm (NI2tex)
   nickel [extracellular space] ⇌ nickel [periplasm]

302. nickel transport via ABC system, periplasmatic (NIabcpp)
   ATP [cytosol] + H2O [cytosol] + nickel [periplasm] → ADP [cytosol] + H+ [cytosol] + nickel [cytosol] + phosphate [cytosol]

303. NMN diffusion extracellular to periplasm (NMNtex)
   NMN [extracellular space] ⇌ NMN [periplasm]

304. NMN permease, periplasmatic (NMNPpp)
   NMN [periplasm] → NMN [cytosol]

305. Nitrite diffusion extracellular to periplasm (NO2tex)
   Nitrite [extracellular space] ⇌ Nitrite [periplasm]

306. nitrite transport in via proton symport, irreversible, periplasmatic (NO2t2pp)
   H+ [periplasm] + Nitrite [periplasm] → H+ [cytosol] + Nitrite [cytosol]

307. nitrate transport in via nitrite antiport, periplasmatic (NO3t7pp)
   Nitrite [cytosol] + Nitrate [periplasm] → Nitrite [periplasm] + Nitrate [cytosol]

308. Nitrate diffusion extracellular to periplasm (NO3tex)
   Nitrate [extracellular space] ⇌ Nitrate [periplasm]

309. nitrate transport in via proton symport, periplasmatic (NO3t2pp)
   H+ [periplasm] + Nitrate [periplasm] → H+ [cytosol] + Nitrate [cytosol]

310. Nitrazepam, Benzalin, Neozepam diffusion extracellular to periplasm (NZPtex)
   Nitrazepam, Benzalin, Neozepam [extracellular space] ⇌ Nitrazepam, Benzalin, Neozepam [periplasm]

311. O2 transport in via diffusion, periplasmatic (O2t5ipp)
   O2 [periplasm] → O2 [cytosol]

312. O2 diffusion extracellular to periplasm (O2tex)
   O2 [extracellular space] ⇌ O2 [periplasm]

313. Oxaloacetate diffusion extracellular to periplasm (OAAtex), EC 5.3.2.2
   Oxaloacetate [extracellular space] ⇌ Oxaloacetate [periplasm]

314. Oxaloacetate transport in via proton symport reversible, periplasmatic (OAAt2rpp)
   H+ [periplasm] + Oxaloacetate [periplasm] ⇌ H+ [cytosol] + Oxaloacetate [cytosol]

315. octadecanoate (n-C18:0) diffusion extracellular to periplasm (OCDCAtex)
   octadecanoate (n-C18:0) [extracellular space] ⇌ octadecanoate (n-C18:0) [periplasm]

316. Octadecanoate transport via proton symport, periplasmatic (OCDCAt2pp)
   H+ [periplasm] + octadecanoate (n-C18:0) [periplasm] → H+ [cytosol] + octadecanoate (n-C18:0) [cytosol]

317. Oxalate secretion by diffusion, periplasmatic (OXAtepp)
   oxalate(2-) [cytosol] → oxalate(2-) [periplasm]

318. oxalate(2-) diffusion extracellular to periplasm (OXAtex)
   oxalate(2-) [extracellular space] ⇌ oxalate(2-) [periplasm]

319. Lead diffusion extracellular to periplasm (PBtex)
   Lead [extracellular space] ⇌ Lead [periplasm]

320. Lead (Pb+2) ABC transporter, periplasmatic (PBtpp)
   ATP [cytosol] + H2O [cytosol] + Lead [cytosol] → ADP [cytosol] + H+ [cytosol] + Lead [periplasm] + phosphate [cytosol]

321. p-Cresol diffusion extracellular to periplasm (PCRESOLtex)
   p-Cresol [extracellular space] ⇌ p-Cresol [periplasm]

322. p-cresol transport via proton symport, periplasmatic (PCRESOLt2rpp)
   H+ [periplasm] + p-Cresol [periplasm] ⇌ H+ [cytosol] + p-Cresol [cytosol]

323. Protoheme diffusion extracellular to periplasm (PHEMEtex)
   Protoheme [extracellular space] ⇌ Protoheme [periplasm]

324. Heme transport via ABC system, periplasmatic (HEMEtipp)
   ATP [cytosol] + H2O [cytosol] + Protoheme [periplasm] → ADP [cytosol] + H+ [cytosol] + Protoheme [cytosol] + phosphate [cytosol]

325. L-phenylalanine diffusion extracellular to periplasm (PHE_Ltex)
   L-phenylalanine [extracellular space] ⇌ L-phenylalanine [periplasm]

326. L-phenylalanine transport via proton symport, periplasmatic (PHEt2pp)
   H+ [periplasm] + L-phenylalanine [periplasm] → H+ [cytosol] + L-phenylalanine [cytosol]

327. Transport of L-Phenylalanine  via Diffusion, periplasmatic (PHEtecpp)
   L-phenylalanine [periplasm] ⇌ L-phenylalanine [cytosol]

328. Pimelate diffusion extracellular to periplasm (PIMEtex)
   Pimelate [extracellular space] ⇌ Pimelate [periplasm]

329. pimelate transport via diffusion, reversible, periplasmatic (PIMEtrpp)
   Pimelate [periplasm] ⇌ Pimelate [cytosol]

330. phosphate transport via ABC system, periplasmatic (PIabcpp)
   ATP [cytosol] + H2O [cytosol] + phosphate [periplasm] → ADP [cytosol] + H+ [cytosol] + 2 phosphate [cytosol]

331. PIt6b irreversible, periplasmatic (PIt6bipp)
   H+ [periplasm] + phosphate [periplasm] → H+ [cytosol] + phosphate [cytosol]

332. PIt7ir, periplasmatic (PIt7irpp)
   3 Sodium [periplasm] + phosphate [periplasm] → 3 Sodium [cytosol] + phosphate [cytosol]

333. hydrogenphosphate diffusion extracellular to periplasm (PItex)
   phosphate [extracellular space] ⇌ phosphate [periplasm]

334. (R)-Pantothenate diffusion extracellular to periplasm (PNTO_Rtex)
   (R)-Pantothenate [extracellular space] ⇌ (R)-Pantothenate [periplasm]

335. Pantothenate sodium symporter, periplasmatic (PNTOt4pp)
   Sodium [periplasm] + (R)-Pantothenate [periplasm] → Sodium [cytosol] + (R)-Pantothenate [cytosol]

336. Propionate transport via proton symport reversible, periplasmatic (PPAt2rpp)
   H+ [cytosol] + Propionate [cytosol] ⇌ H+ [periplasm] + Propionate [periplasm]

337. propionate diffusion extracellular to periplasm (PPAtex)
   Propionate [extracellular space] ⇌ Propionate [periplasm]

338. Diphosphate export via proton symport, periplasmatic (PPIt2epp)
   H+ [cytosol] + Diphosphate [cytosol] → H+ [periplasm] + Diphosphate [periplasm]

339. Diphosphate diffusion extracellular to periplasm (PPItex)
   Diphosphate [extracellular space] ⇌ Diphosphate [periplasm]

340. Phenylpropanoate diffusion extracellular to periplasm (PPPNtex)
   Phenylpropanoate [extracellular space] ⇌ Phenylpropanoate [periplasm]

341. 3-phenylpropionate transport via proton symport, reversible, periplasmatic (PPPNt2rpp)
   H+ [periplasm] + Phenylpropanoate [periplasm] ⇌ H+ [cytosol] + Phenylpropanoate [cytosol]

342. L-proline diffusion extracellular to periplasm (PRO_Ltex)
   L-proline [extracellular space] ⇌ L-proline [periplasm]

343. Transport of Proline via Pat4, periplasmatic (PROPAT4tepp)
   L-proline [periplasm] ⇌ L-proline [cytosol]

344. L-proline transport via ABC system, periplasmatic (PROabcpp)
   ATP [cytosol] + H2O [cytosol] + L-proline [periplasm] → ADP [cytosol] + H+ [cytosol] + phosphate [cytosol] + L-proline [cytosol]

345. L proline transport in via proton symport, periplasmatic (PROt2pp)
   H+ [periplasm] + L-proline [periplasm] → H+ [cytosol] + L-proline [cytosol]

346. Na+/Proline-L Symporter, periplasmatic (PROt4pp)
   Sodium [periplasm] + L-proline [periplasm] → Sodium [cytosol] + L-proline [cytosol]

347. Putrescine diffusion extracellular to periplasm (PTRCtex)
   Putrescine [extracellular space] ⇌ Putrescine [periplasm]

348. Putrescine-ABC transport, periplasmatic (PTRCabcpp), EC 3.6.3.31
   ATP [cytosol] + H2O [cytosol] + Putrescine [periplasm] → ADP [cytosol] + H+ [cytosol] + phosphate [cytosol] + Putrescine [cytosol]

349. putrescine transport in via proton symport, periplasmatic (PTRCt2pp)
   H+ [periplasm] + Putrescine [periplasm] → H+ [cytosol] + Putrescine [cytosol]

350. pyruvate diffusion extracellular to periplasm (PYRtex)
   Pyruvate [extracellular space] ⇌ Pyruvate [periplasm]

351. D-ribose diffusion extracellular to periplasm (RIB_Dtex)
   D-ribose [extracellular space] ⇌ D-ribose [periplasm]

352. D-ribose transport via ABC system, periplasmatic (RIBabcpp), EC 3.6.3.17
   ATP [cytosol] + H2O [cytosol] + D-ribose [periplasm] → ADP [cytosol] + H+ [cytosol] + phosphate [cytosol] + D-ribose [cytosol]

353. D-ribose transport out via ABC system, periplasmatic (RIBABCtepp)
   ATP [cytosol] + H2O [cytosol] + D-ribose [cytosol] → ADP [cytosol] + H+ [cytosol] + phosphate [cytosol] + D-ribose [periplasm]

354. L-Rhamnose diffusion extracellular to periplasm (RMNtex)
   L-Rhamnose [extracellular space] ⇌ L-Rhamnose [periplasm]

355. L-rhamnose transport via proton symport, periplasmatic (RMNt2pp)
   H+ [periplasm] + L-Rhamnose [periplasm] ⇌ H+ [cytosol] + L-Rhamnose [cytosol]

356. Salicin diffusion extracellular to periplasm (SALCNtex)
   Salicin [extracellular space] ⇌ Salicin [periplasm]

357. salicin transport via PEP:Pyr PTS, periplasmatic (SALCptspp)
   Phosphoenolpyruvate [cytosol] + Salicin [periplasm] → Pyruvate [cytosol] + Salicin 6-phosphate [cytosol]

358. D-glucitol diffusion extracellular to periplasm (SBT_Dtex)
   D-glucitol [extracellular space] ⇌ D-glucitol [periplasm]

359. D sorbitol transport via PEPPyr PTS, periplasmatic (SBTptspp)
   Phosphoenolpyruvate [cytosol] + D-glucitol [periplasm] → Pyruvate [cytosol] + D-Sorbitol 6-phosphate [cytosol]

360. D sorbitol transport in via proton symport, periplasmatic (SBTt6pp)
   H+ [periplasm] + D-glucitol [periplasm] ⇌ H+ [cytosol] + D-glucitol [cytosol]

361. selenite diffusion extracellular to periplasm (SELNItex)
   selenite [extracellular space] ⇌ selenite [periplasm]

362. selenate diffusion extracellular to periplasm (SELtex)
   selenate [extracellular space] ⇌ selenate [periplasm]

363. D-serine diffusion extracellular to periplasm (SER_Dtex)
   D-serine [extracellular space] ⇌ D-serine [periplasm]

364. d_Serine transport via proton symport, periplasmatic (DSERt2rpp)
   H+ [periplasm] + D-serine [periplasm] ⇌ H+ [cytosol] + D-serine [cytosol]

365. L-serine diffusion extracellular to periplasm (SER_Ltex)
   L-serine [extracellular space] ⇌ L-serine [periplasm]

366. Major Facilitator (Mfs) Tcdb:2.A.18.8.1, periplasmatic (r2471pp)
   H+ [periplasm] + L-serine [periplasm] → H+ [cytosol] + L-serine [cytosol]

367. Major Facilitator (Mfs) Tcdb:2.A.1.44.1, periplasmatic (r2526pp)
   L-serine [periplasm] ⇌ L-serine [cytosol]

368. Siroheme diffusion extracellular to periplasm (SHEMEtex)
   Siroheme [extracellular space] ⇌ Siroheme [periplasm]

369. Siroheme transport via ABC system, periplasmatic (SHEMEabcpp)
   ATP [cytosol] + H2O [cytosol] + Siroheme [periplasm] → ADP [cytosol] + H+ [cytosol] + phosphate [cytosol] + Siroheme [cytosol]

370. sulfate diffusion extracellular to periplasm (SO4tex)
   sulfate [extracellular space] ⇌ sulfate [periplasm]

371. sulfate transport via ABC system, periplasmatic (SULabcpp), EC 3.6.3.25
   ATP [cytosol] + H2O [cytosol] + sulfate [periplasm] → ADP [cytosol] + H+ [cytosol] + phosphate [cytosol] + sulfate [cytosol]

372. Spermidine diffusion extracellular to periplasm (SPMDtex)
   Spermidine [extracellular space] ⇌ Spermidine [periplasm]

373. spermidine transport via ABC system, periplasmatic (SPMDabcpp), EC 3.6.3.31
   ATP [cytosol] + H2O [cytosol] + Spermidine [periplasm] → ADP [cytosol] + H+ [cytosol] + phosphate [cytosol] + Spermidine [cytosol]

374. Succinate diffusion extracellular to periplasm (SUCCtex)
   Succinate [extracellular space] ⇌ Succinate [periplasm]

375. succinate transport via proton symport (2 H), periplasmatic (SUCCt2_2pp)
   2 H+ [periplasm] + Succinate [periplasm] → 2 H+ [cytosol] + Succinate [cytosol]

376. Succinate transport via diffusion, periplasmatic (SUCCtpp)
   Succinate [cytosol] ⇌ Succinate [periplasm]

377. Succintate transport via proton symport (3 H), periplasmatic (SUCCt2_3pp)
   3 H+ [periplasm] + Succinate [periplasm] → 3 H+ [cytosol] + Succinate [cytosol]

378. Sucrose diffusion extracellular to periplasm (SUCRtex)
   Sucrose [extracellular space] ⇌ Sucrose [periplasm]

379. sucrose transport via PEP:Pyr PTS, periplasmatic (SUCptspp)
   Phosphoenolpyruvate [cytosol] + Sucrose [periplasm] → Pyruvate [cytosol] + Sucrose 6-phosphate [cytosol]

380. Thiamin diffusion extracellular to periplasm (THMtex)
   Thiamin [extracellular space] ⇌ Thiamin [periplasm]

381. thiamine transport via ABC system, periplasmatic (THMabcpp)
   ATP [cytosol] + H2O [cytosol] + Thiamin [periplasm] → ADP [cytosol] + H+ [cytosol] + phosphate [cytosol] + Thiamin [cytosol]

382. L-threonine diffusion extracellular to periplasm (THR_Ltex)
   L-threonine [extracellular space] ⇌ L-threonine [periplasm]

383. L-threonine reversible transport via proton symport, periplasmatic (THRt2rpp)
   H+ [periplasm] + L-threonine [periplasm] ⇌ H+ [cytosol] + L-threonine [cytosol]

384. Thymidine diffusion extracellular to periplasm (THYMDtex)
   Thymidine [extracellular space] ⇌ Thymidine [periplasm]

385. Thymidine Transport in via Proton Symport Reversible, periplasmatic (THMDt2rpp)
   H+ [periplasm] + Thymidine [periplasm] ⇌ H+ [cytosol] + Thymidine [cytosol]

386. Trimethylamine N-oxide diffusion extracellular to periplasm (TMAOtex)
   Trimethylamine N-oxide [extracellular space] ⇌ Trimethylamine N-oxide [periplasm]

387. trimethylamine diffusion extracellular to periplasm (TMAtex)
   trimethylamine [extracellular space] ⇌ trimethylamine [periplasm]

388. Trehalose diffusion extracellular to periplasm (TREtex)
   Trehalose [extracellular space] ⇌ Trehalose [periplasm]

389. trehalose transport via PEP:Pyr PTS, periplasmatic (TREptspp), EC 2.7.1.69
   Phosphoenolpyruvate [cytosol] + Trehalose [periplasm] → Pyruvate [cytosol] + alpha,alpha-Trehalose 6-phosphate [cytosol]

390. L-tryptophan diffusion extracellular to periplasm (TRP_Ltex)
   L-tryptophan [extracellular space] ⇌ L-tryptophan [periplasm]

391. L-tryptophan reversible transport via proton symport, periplasmatic (TRPt2rpp)
   H+ [periplasm] + L-tryptophan [periplasm] ⇌ H+ [cytosol] + L-tryptophan [cytosol]

392. thiosulfate(2-) diffusion extracellular to periplasm (TSULtex)
   thiosulfate(2-) [extracellular space] ⇌ thiosulfate(2-) [periplasm]

393. thiosulfate transport via ABC system, periplasmatic (TSULabcpp), EC 3.6.3.25
   ATP [cytosol] + H2O [cytosol] + thiosulfate(2-) [periplasm] → ADP [cytosol] + H+ [cytosol] + phosphate [cytosol] + thiosulfate(2-) [cytosol]

394. tetradecanoate (n-C14:0) diffusion extracellular to periplasm (TTDCAtex)
   tetradecanoate (n-C14:0) [extracellular space] ⇌ tetradecanoate (n-C14:0) [periplasm]

395. Tetradecanoate transport via proton symport, periplasmatic (TTDCAt2pp)
   H+ [periplasm] + tetradecanoate (n-C14:0) [periplasm] → H+ [cytosol] + tetradecanoate (n-C14:0) [cytosol]

396. L-tyrosine diffusion extracellular to periplasm (TYR_Ltex)
   L-tyrosine [extracellular space] ⇌ L-tyrosine [periplasm]

397. L-tyrosine reversible transport via proton symport, periplasmatic (TYRt2rpp)
   H+ [periplasm] + L-tyrosine [periplasm] ⇌ H+ [cytosol] + L-tyrosine [cytosol]

398. uracil diffusion extracellular to periplasm (URAtex)
   uracil [extracellular space] ⇌ uracil [periplasm]

399. uracil transport in via proton symport, periplasmatic (URAt2pp)
   H+ [periplasm] + uracil [periplasm] → H+ [cytosol] + uracil [cytosol]

400. Uridine diffusion extracellular to periplasm (URItex)
   Uridine [extracellular space] ⇌ Uridine [periplasm]

401. Uridine Transport in via Proton Symport Reversible, periplasmatic (URIt2rpp)
   H+ [periplasm] + Uridine [periplasm] ⇌ H+ [cytosol] + Uridine [cytosol]

402. L-valine diffusion extracellular to periplasm (VAL_Ltex)
   L-valine [extracellular space] ⇌ L-valine [periplasm]

403. L-valine transport via ABC system, periplasmatic (VALabcpp)
   ATP [cytosol] + H2O [cytosol] + L-valine [periplasm] → ADP [cytosol] + H+ [cytosol] + phosphate [cytosol] + L-valine [cytosol]

404. L-Valine Transport in via Sodium Symport, periplasmatic (VALt4pp)
   Sodium [periplasm] + L-valine [periplasm] → Sodium [cytosol] + L-valine [cytosol]

405. Xanthine diffusion extracellular to periplasm (XANtex)
   Xanthine [extracellular space] ⇌ Xanthine [periplasm]

406. xanthine transport in via proton symport, periplasmatic (XANt2pp)
   H+ [periplasm] + Xanthine [periplasm] → H+ [cytosol] + Xanthine [cytosol]

407. aldehydo-D-xylose diffusion extracellular to periplasm (XYL_Dtex)
   aldehydo-D-xylose [extracellular space] ⇌ aldehydo-D-xylose [periplasm]

408. D-xylose transport via ABC system, periplasmatic (XYLabcpp)
   ATP [cytosol] + H2O [cytosol] + aldehydo-D-xylose [periplasm] → ADP [cytosol] + H+ [cytosol] + phosphate [cytosol] + aldehydo-D-xylose [cytosol]

409. D-Xylose Reversible Transport, periplasmatic (XYLtpp)
   aldehydo-D-xylose [periplasm] ⇌ aldehydo-D-xylose [cytosol]

410. Zinc diffusion extracellular to periplasm (ZN2tex)
   Zinc [extracellular space] ⇌ Zinc [periplasm]

411. zinc transport via ABC system, periplasmatic (ZNabcpp), EC 3.6.3.5
   ATP [cytosol] + H2O [cytosol] + Zinc [periplasm] → ADP [cytosol] + H+ [cytosol] + phosphate [cytosol] + Zinc [cytosol]